Ligilactobacillus_salivarius_MAG_02_testmultiplegenomes (TheMEMOLab/SalmonMicrobialGenomeAtlas_SMGA): Lipopolysaccharide biosynthesis
Organism: Ligilactobacillus salivarius
16 reactions and 3 genes.
The model file names no subsystems; reactions are grouped by the subsystem or pathway that their identifiers have in BiGG, VMH, KEGG or MetaCyc, so a group may be only a fragment of its pathway.

reaction | equation | compartment | EC | gene rule | PMID
R_rxn02405: CTP 3 deoxy D manno octulosonate cytidylyltransferase | CTP + 3-Deoxy-D-manno-2-octulosonate → H+ + Diphosphate + CMP-3-deoxy-D-manno-octulosonate | cytosol | 2.7.7.38 | unknown gene | -
R_rxn03182: CMP 3 deoxy D manno oct 2 ulosonate lipid IVA 3 deoxy D manno oct 2 ulosonate transferase | CMP-3-deoxy-D-manno-octulosonate + 2,3,2'3'-Tetrakis(beta-hydroxymyristoyl)-D-glucosaminyl-1,6-beta-D-glucosamine 1,4'-bisphosphate → H+ + CMP + KDO-lipid IV(A) | cytosol | 2.4.99.12 | unknown gene | -
R_rxn03439: CMP 3 deoxy D manno oct 2 ulosonate KDO lipid IVA 3 deoxy D manno oct 2 ulosonate transferase | CMP-3-deoxy-D-manno-octulosonate + KDO-lipid IV(A) → H+ + CMP + KDO(2)-lipid IV(A) | cytosol | 2.4.99.13 | unknown gene | -
R_rxn06865: R05146 | KDO(2)-lipid IV(A) + Dodecanoyl-ACP (n-C12:0ACP) → ACP + KDO(2)-lipid IV(A) with laurate | cytosol | 2.3.1.-, 2.3.1.241 | unknown gene | -
R_rxn06848: R05075 | Myristoyl-ACP (n-C14:0ACP) + KDO(2)-lipid IV(A) with laurate → ACP + KDO(2)-lipid (A) | cytosol | 2.3.1.- | unknown gene | -
R_rxn03917: D glycero beta D manno heptose 7 phosphate aldose ketose isomerase | Sedoheptulose 7-phosphate → D-Glycero-D-manno-heptose 7-phosphate | cytosol | 5.3.1.28 | unknown gene | -
R_rxn03918: ATP D glycero beta D manno heptose 7 phosphate 1 phosphotransferase | ATP + D-Glycero-D-manno-heptose 7-phosphate → H+ + ADP + D-Glycero-D-manno-heptose 1,7-bisphosphate | cytosol | 2.7.1.167 | unknown gene | -
R_rxn03919: D glycero beta D manno heptose 1 7 bisphosphate 7 phosphohydrolase | H2O + D-Glycero-D-manno-heptose 1,7-bisphosphate → Phosphate + D-Glycero-D-manno-heptose 1-phosphate | cytosol | 3.1.3.82 | unknown gene | -
R_rxn03916: ATP D glycero beta D manno heptose 1 phosphate adenylyltransferase | ATP + D-Glycero-D-manno-heptose 1-phosphate → Diphosphate + ADP-D-glycero-D-manno-heptose | cytosol | 2.7.7.70 | unknown gene | -
R_rxn03511: ADP D glycero D manno heptose 6 epimerase | ADP-D-glycero-D-manno-heptose → ADP-L-glycero-D-manno-heptose | cytosol | 5.1.3.20 | unknown gene | -
R_rxn06729: 3 Hydroxytetradecanoly acyl carrier protein UDP N acetyl glucosamine 3 O 3 hydroxytetradecanoyltransferase | H+ + UDP-N-acetyl-D-glucosamine + (R)-3-Hydroxytetradecanoyl-[acyl-carrier protein] → UDP-3-O-(3-hydroxytetradecanoyl)-N-acetylglucosamine + ACP | cytosol | 2.3.1.129 | Ligilactobacillus_salivarius_MAG_02__testmultiplegenomes.RAST.CDS.228 or Ligilactobacillus_salivarius_MAG_02__testmultiplegenomes.RAST.CDS.967 | -
R_rxn03146: UDP 3 O 3R 3 hydroxymyristoyl N acetylglucosamine amidohydrolase | H2O + UDP-3-O-(3-hydroxytetradecanoyl)-N-acetylglucosamine → Acetate + UDP-3-O-(3-hydroxytetradecanoyl)-D-glucosamine | cytosol | 3.5.1.108 | unknown gene | -
R_rxn06723: 3R 3 hydroxymyristoyl acyl carrier protein UDP 3 O 3R 3 hydroxymyristoyl alpha D glucosamine N acetyltransferase | UDP-3-O-(3-hydroxytetradecanoyl)-D-glucosamine + (R)-3-Hydroxytetradecanoyl-[acyl-carrier protein] → UDP-2,3-bis(3-hydroxytetradecanoyl)glucosamine + ACP | cytosol | 2.3.1.191 | Ligilactobacillus_salivarius_MAG_02__testmultiplegenomes.RAST.CDS.179 | -
R_rxn03130: UDP 2 3 bis3R 3 hydroxymyristoyl alpha D glucosamine 2 3 bis3R 3 hydroxymyristoyl beta D glucosaminyl 1 phosphate phosphohydrolase | H2O + UDP-2,3-bis(3-hydroxytetradecanoyl)glucosamine → 2 H+ + UMP + 2,3-Bis(3-hydroxytetradecanoyl)-beta-D-glucosaminyl 1-phosphate | cytosol | 3.6.1.54 | unknown gene | -
R_rxn03159: UDP 2 3 bis3 hydroxytetradecanoylglucosamine 2 3 bis 3 hydroxytetradecanoyl alpha D glucosaminyl 1 phosphate 2 3 bis3 hydroxytetradecanoyl glucosaminyltransferase | UDP-2,3-bis(3-hydroxytetradecanoyl)glucosamine + 2,3-Bis(3-hydroxytetradecanoyl)-beta-D-glucosaminyl 1-phosphate → UDP + Lipid A Disaccharide | cytosol | 2.4.1.182 | unknown gene | -
R_rxn03181: ATP 2 3 2 3 tetrakis3 hydroxytetradecanoyl D glucosaminyl beta D 1 6 glucosaminyl alpha phosphate 4 O phosphotransferase | ATP + Lipid A Disaccharide → H+ + ADP + 2,3,2'3'-Tetrakis(beta-hydroxymyristoyl)-D-glucosaminyl-1,6-beta-D-glucosamine 1,4'-bisphosphate | cytosol | 2.7.1.130 | unknown gene | -